KBase model GCF_000012545.1: Valine, leucine and isoleucine biosynthesis
Organism: Methanosphaera stadtmanae DSM 3091
8 reactions and 7 genes.
The model file names no subsystems; reactions are grouped by the subsystem or pathway that their identifiers have in BiGG, VMH, KEGG or MetaCyc, so a group may be only a fragment of its pathway.

reaction | equation | compartment | EC | gene rule | PMID
acetyl-CoA:3-methyl-2-oxobutanoate C-acetyltransferase (thioester-hydrolysing, carboxymethyl-forming) | H2O + Acetyl-CoA + 3-Methyl-2-oxobutanoate -> CoA + H+ + 2-Isopropylmalate | cytosol | 2.3.3.13, 4.1.3.12 | MSP_RS06540 and MSP_RS00995 | -
2-Isopropylmalate hydro-lyase | 2-Isopropylmalate <-> H2O + 2-Isopropylmaleate | cytosol | 4.2.1.33 | MSP_RS07395 or hacA [MSP_RS07400] or (hacA [MSP_RS07400] and MSP_RS07395) | -
3-Isopropylmalate hydro-lyase | 3-Isopropylmalate <-> H2O + 2-Isopropylmaleate | cytosol | 4.2.1.33 | MSP_RS07395 or hacA [MSP_RS07400] or (hacA [MSP_RS07400] and MSP_RS07395) | -
(S)-2-Aceto-2-hydroxybutanoate:NADP+ oxidoreductase (isomerizing) | 2-Aceto-2-hydroxybutanoate <-> (R)-3-Hydroxy-3-methyl-2-oxopentanoate | cytosol | 1.1.1.86, 5.4.99.3 | ilvC [MSP_RS00110] | -
(R)-2,3-Dihydroxy-3-methylpentanoate:NADP+ oxidoreductase (isomerizing) | NADP + 2,3-Dihydroxy-3-methylvalerate <-> NADPH + H+ + (R)-3-Hydroxy-3-methyl-2-oxopentanoate | cytosol | 1.1.1.86 | ilvC [MSP_RS00110] | -
3-Isopropylmalate:NAD+ oxidoreductase | NAD + 3-Isopropylmalate <-> NADH + H+ + 2-isopropyl-3-oxosuccinate | cytosol | 1.1.1.85 | MSP_RS07390 | -
(R)-2,3-Dihydroxy-3-methylpentanoate hydro-lyase | 2,3-Dihydroxy-3-methylvalerate -> H2O + 3MOP | cytosol | 4.2.1.9 | ilvD [MSP_RS07855] | -
(R)-2,3-Dihydroxy-3-methylbutanoate:NADP+ oxidoreductase (isomerizing) | NADP + 2,3-Dihydroxy-isovalerate <-> NADPH + H+ + 2-Oxo-3-hydroxyisovalerate | cytosol | 1.1.1.86 | ilvC [MSP_RS00110] | -

Genes: MSP_RS06540, MSP_RS00995, ilvC, MSP_RS07395, hacA, MSP_RS07390, ilvD